O-glycan degradation in Escherichia coli KTE3
Subsystem of AGORA2 Escherichia coli KTE3, a genome-scale metabolic model of Escherichia coli KTE3, version 2.01. It holds 5 reactions and 3 genes.

1. GD1b synthase (GD1BS)
   CMP-N-acetyl-beta-neuraminate(2-) + ganglioside GM1 ⇌ CMP + GD1b + H+  (cytosol)
   Genes: WAU_RS18620 or WP_000347226.1

2. GD2 synthase (GD2S)
   N-Acetyl-D-galactosaminyl-1,4-beta-N-acetylneuraminyl-2,3-alpha-D- galactosyl-1,4-beta-D-glucosylceramide + CMP-N-acetyl-beta-neuraminate(2-) ⇌ CMP + GD2 + H+  (cytosol)
   Genes: WP_000347226.1 or WAU_RS18620

3. GQ1 synthase (GQ1S)
   CMP-N-acetyl-beta-neuraminate(2-) + GT1a ⇌ CMP + GQ1 + H+  (cytosol)
   Genes: WAU_RS18620 or WP_000347226.1

4. GT1b synthase (GT1BS)
   CMP-N-acetyl-beta-neuraminate(2-) + N-acetylneuraminosyl-D-galactosyl-N-acetyl-D-galactosaminyl-(N-acetylneuraminosyl)-D-galactosyl-D-glucosylceramide dianion ⇌ CMP + GT1b + H+  (cytosol)
   Genes: WP_000347226.1 or WAU_RS18620

5. Sialidase, Cytosol (Neu2) (NEU23)
   GT1b + H2O → N-acetylneuraminate + GD1b  (cytosol)
   Genes: WP_000871492.1

Genes: WAU_RS18620, WP_000347226.1, WP_000871492.1